Exchange and demand reactions in Halomonas
Subsystem of Model Exported from COBRA Toolbox (EnuhBlaise/Halomonas-elongata-Genome-Scale-Model), a genome-scale metabolic model of Halomonas. It holds 92 reactions.

Boundary reactions, unknownCompartment2, both ways: D-Glucose; H2O; Chloride; Phosphate; Ammonium; Fe3+; Potassium; Calcium; Magnesium; Mn2+; Co2+; Zinc; Cu2+; O2; Sulfate.

Boundary reactions, unknownCompartment2, leaves the system: H+; 3,4-Dihydroxybenzoate; L-alanine-D-glutamate-meso-2,6-diaminoheptanedioate; 4-Hydroxybenzoate; L-Alanine; 4-Hydroxy-L-threonine; L-alanine-D-glutamate-meso-2,6-diaminoheptanedioate-D-alanine; 5-Methylthio-D-ribose; Acetoacetate; Acetaldehyde; Acetate; O-Acetyl-L-serine; Adenine; Agmatine; L-Malate; D-Alanyl-D-alanine; L-Asparagine; L-Cysteine; D-Alanine; Glycine; L-Threonine; L-Arginine; Allantoin; Cys-Gly; N-Acetyl-D-glucosamine(anhydrous)N-Acetylmuramic acid; L-Lysine; L-Aspartate; L-Phenylalanine; L-Proline; Benzoate; 1,5-Diaminopentane; Succinate; Cold adapted KDO(2)-lipid (A); CO2; Core oligosaccharide lipid A; L-Glutamate; D-Lactate; Ethanolamine; Ethanol; Fe2+; Formamide; Fumarate; Sn-Glycero-3-phosphoethanolamine; Glycerophosphoglycerol; Reduced glutathione; D-Gluconate; D-Glucuronate; Glycerol 3-phosphate; Glycolate; Glycerol; Hydrogen sulfide; Protoheme; L-Homoserine; Hexanoate (n-C6:0); Indole; KDO(2)-lipid IV(A); KDO(2)-lipid (A); L-Lactate; Phthiocerol dimycocerosate A (Mtb); (R)-Pantothenate; Pyruvate; Urate; L-Tryptophan; L-Tyrosine; L-Valine; Spermidine; D-Ribose; Sulfur; Uracil.

Boundary reactions, unknownCompartment1, leaves the system: 2-Octaprenyl-6-hydroxyphenol; P-Cresol; 4-Hydroxy-benzyl alcohol; 5'-deoxyribose; Heme O; Lipoate (protein bound); (2R,4S)-2-methyl-2,3,3,4-tetrahydroxytetrahydrofuran; Siroheme.